Vitamin B6 metabolism in Porphyromonas gingivalis ATCC 33277
Subsystem of AGORA2 Porphyromonas gingivalis ATCC 33277, a genome-scale metabolic model of Porphyromonas gingivalis ATCC 33277, version 2.01. It holds 10 reactions and 7 genes.
Reactions are grouped by the subsystem they have in other AGORA2 strains.

1. Erythronate 4-phosphate (4per) dehydrogenase (PERD), EC 1.1.1.290
   4-Phospho-D-erythronate + Nicotinamide adenine dinucleotide <-> proton + Nicotinamide adenine dinucleotide - reduced + 2-Oxo-3-hydroxy-4-phosphobutanoate  (cytoplasm)
   Genes: 431947.7.1348_3.peg

2. O-Phospho-4-hydroxy-L-threonine:2-oxoglutarate aminotransferase (OHPBAT), EC 2.6.1.52
   L-glutamate + 2-Oxo-3-hydroxy-4-phosphobutanoate <-> 2-Oxoglutarate + O-Phospho-4-hydroxy-L-threonine  (cytoplasm)
   Genes: 431947.7.608.peg

3. NAD-dependent threonine 4-phosphate dehydrogenase (PHTHRDH), EC 1.1.1.262
   Nicotinamide adenine dinucleotide + O-Phospho-4-hydroxy-L-threonine <-> 2-Amino-3-oxo-4-phosphonooxybutyrate + proton + Nicotinamide adenine dinucleotide - reduced  (cytoplasm)
   Genes: 431947.7.2020_6.peg

4. 4-hydroxythreonine-4-phosphate dehydrogenase (AMOPBHL), EC 1.1.1.262
   2-Amino-3-oxo-4-phosphonooxybutyrate + proton -> 3-Amino-2-oxopropyl phosphate + Carbon dioxide  (cytoplasm)
   Genes: CF001_RS20615

5. pyridoxine 5-phosphate synthase (PDX5PSYN), EC 2.6.99.2
   3-Amino-2-oxopropyl phosphate + 1-deoxy-D-xylulose 5-phosphate -> 2 Water + proton + Pyridoxine 5-phosphate + hydrogenphosphate  (cytoplasm)
   Genes: 431947.7.662.peg

6. Pyridoxine 5-Phosphate Oxidase (PDX5PO), EC 1.4.3.5
   O2 + Pyridoxine 5-phosphate -> Hydrogen peroxide + Pyridoxal 5-phosphate  (cytoplasm)
   Genes: 431947.7.400.peg

7. Pyridoxal 5-phosphate synthase (PYDXS), EC 4.3.3.6
   Glyceraldehyde 3-phosphate + L-glutamine + D-ribulose 5-phosphate(2-) <-> L-glutamate + 3 Water + proton + hydrogenphosphate + Pyridoxal 5-phosphate  (cytoplasm)

8. pyridoxine 5-phosphate oxidase (anaerboic (PDX5PO2), EC 1.4.3.5
   Nicotinamide adenine dinucleotide + Pyridoxine 5-phosphate -> proton + Nicotinamide adenine dinucleotide - reduced + Pyridoxal 5-phosphate  (cytoplasm)

9. 4-(phosphonooxy)threonine:NAD oxidoreductase (POTOR)
   Nicotinamide adenine dinucleotide + O-Phospho-4-hydroxy-L-threonine <-> 3-Amino-2-oxopropyl phosphate + Carbon dioxide + Nicotinamide adenine dinucleotide - reduced  (cytoplasm)
   Genes: CF001_RS20615

10. Pyridoxamine 5-Phosphate Oxidase (PYAM5POr), EC 1.4.3.5
   Water + O2 + Pyridoxamine 5-phosphate -> Hydrogen peroxide + Ammonium + Pyridoxal 5-phosphate  (cytoplasm)
   Genes: CF001_RS12075

Genes: CF001_RS20615, 431947.7.608.peg, 431947.7.400.peg, 431947.7.662.peg, 431947.7.1348_3.peg, 431947.7.2020_6.peg, CF001_RS12075